# De Novo Triacylglycerol Biosynthesis TG(10:0/8:0/i-20:0) (SMP0101457, PW102497)

Organism: Mus musculus
Category: Metabolic
Propagated by homology from PW032817

## Description
A triglyceride (TG, triacylglycerol, TAG, or triacylglyceride) is an ester derived from glycerol and three fatty acids. Triglycerides are the main constituents of body fat in humans and other animals, as well as vegetable fat. They are also present in the blood to enable the bidirectional transference of adipose fat and blood glucose from the liver, and are a major component of human skin oils (Wikipedia). De novo biosynthesis of triglycerides is also known as the phosphatidic acid pathway, and it is mainly associated with the liver and adipose tissue. All membrane-localized enzymes are coloured dark green in the image. First, dihydroxyacetone phosphate (or glycerone phosphate) from glycolysis is used by the cytosolic enzyme glycerol-3-phosphate dehydrogenase [NAD(+)] to synthesize sn-glycerol 3-phosphate. Second, the mitochondrial outer membrane enzyme glycerol-3-phosphate acyltransferase esterifies an acyl-group to the sn-1 position of sn-glycerol 3-phosphate to form 1-acyl-sn-glycerol 3-phosphate (lysophosphatidic acid or LPA). The next three steps are localized to the endoplasmic reticulum membrane. The enzyme 1-acyl-sn-glycerol-3-phosphate acyltransferase converts LPA into phosphatidic acid (1,2-diacyl-sn-glycerol 3-phosphate) by esterifying an acyl-group to the sn-2 position of the glycerol backbone. Next, magnesium-dependent phosphatidate phosphatase catalyzes the conversion of phosphatidic acid into diacylglycerol. Last, the enzyme diacylglycerol O-acyltransferase synthesizes triacylglycerol from diacylglycerol and a fatty acyl-CoA.

## Reactions
1. NADH + Dihydroxyacetone phosphate + Hydrogen Ion => NAD + Glycerol 3-phosphate; catalyst: Glycerol-3-phosphate dehydrogenase [NAD(+)], cytoplasmic (Gpd1)
2. Decanoyl-CoA + Glycerol 3-phosphate => Coenzyme A + LPA(10:0/0:0); catalyst: Glycerol-3-phosphate acyltransferase 1, mitochondrial (Gpam)
3. Transport: LPA(10:0/0:0) [Mitochondrial Outer Membrane] => LPA(10:0/0:0) [Endoplasmic Reticulum Membrane]
4. LPA(10:0/0:0) + Octanoyl-CoA => Coenzyme A + PA(10:0/8:0); catalyst: 1-acyl-sn-glycerol-3-phosphate acyltransferase beta (Agpat2)
5. Water + PA(10:0/8:0) => DG(10:0/8:0/0:0) + Phosphate; catalyst: Phosphatidate phosphatase LPIN1 (Lpin1)
6. DG(10:0/8:0/0:0) + Isoeicosanoyl-CoA => Coenzyme A + TG(10:0/8:0/i-20:0); catalyst: Diacylglycerol O-acyltransferase 1 (Dgat1)

## Linked pathways
Glycolysis via Dihydroxyacetone phosphate

## Proteins
Diacylglycerol O-acyltransferase 1 (Dgat1, Q9Z2A7); Glycerol-3-phosphate acyltransferase 1, mitochondrial (Gpam, Q61586); Phosphatidate phosphatase LPIN1 (Lpin1, Q91ZP3); 1-acyl-sn-glycerol-3-phosphate acyltransferase beta (Agpat2, Q8K3K7); Glycerol-3-phosphate dehydrogenase [NAD(+)], cytoplasmic (Gpd1, P13707)

## Metabolites
Coenzyme A; DG(10:0/8:0/0:0); Decanoyl-CoA; Dihydroxyacetone phosphate; Glycerol 3-phosphate; Hydrogen Ion; Isoeicosanoyl-CoA; LPA(10:0/0:0); NAD; NADH; Octanoyl-CoA; PA(10:0/8:0); Phosphate; TG(10:0/8:0/i-20:0); Water

## References
PMID 8944226